agita_genomic (mishakula-group/Dechloromonas_agitata_GSM): L-aspartate degradation I
Organism: an organism or community that the file does not name
7 reactions and 1 gene.

reaction | equation | compartment | EC | gene rule | PMID
L-Aspartate:2-oxoglutarate aminotransferase | 2-Oxoglutarate-c0 + L-Aspartate-c0 <-> L-Glutamate-c0 + Oxaloacetate-c0 | cytosol | 2.6.1.1, 2.6.1.57, 2.6.1.27 | NZ_KI912532_1_2686672_2685488 | -
L-Phenylalanine:2-oxoglutarate aminotransferase | 2-Oxoglutarate-c0 + L-Phenylalanine-c0 <-> L-Glutamate-c0 + Phenylpyruvate-c0 | cytosol | 2.6.1.57 | NZ_KI912532_1_2686672_2685488 | -
L-tyrosine:2-oxoglutarate aminotransferase | 2-Oxoglutarate-c0 + L-Tyrosine-c0 <-> L-Glutamate-c0 + p-hydroxyphenylpyruvate-c0 | cytosol | 2.6.1.57 | NZ_KI912532_1_2686672_2685488 | -
L-Cysteine:2-oxoglutarate aminotransferase | 2-Oxoglutarate-c0 + L-Cysteine-c0 <-> L-Glutamate-c0 + Mercaptopyruvate-c0 | cytosol | 2.6.1.1, 2.6.1.57, 2.6.1.27 | NZ_KI912532_1_2686672_2685488 | -
L-cysteate:2-oxoglutarate aminotransferase | 2-Oxoglutarate-c0 + L-Cysteate-c0 <-> L-Glutamate-c0 + 3-Sulfopyruvate-c0 | cytosol | 2.6.1.1, 2.6.1.57, 2.6.1.27 | NZ_KI912532_1_2686672_2685488 | -
3-Sulfino-L-alanine:2-oxoglutarate aminotransferase | 2-Oxoglutarate-c0 + 3-Sulfinoalanine-c0 <-> L-Glutamate-c0 + 3-Sulfinopyruvate | cytosol | 2.6.1.1, 2.6.1.57, 2.6.1.27 | NZ_KI912532_1_2686672_2685488 | -
L-erythro-4-Hydroxyglutamate:2-oxoglutarate aminotransferase | 2-Oxoglutarate-c0 + L-erythro-4-Hydroxyglutamate-c0 <-> L-Glutamate-c0 + (2R)-2-hydroxy-4-oxopentanedioate | cytosol | 2.6.1.1, 2.6.1.57, 2.6.1.27 | NZ_KI912532_1_2686672_2685488 | -